One subsystem of HepG2_ecModel_batch (SysBioChalmers/EnzymeConstrained_humanModels), a genome-scale metabolic model of an organism or community that the file does not name: 4 reactions.
The model file names no subsystems; reactions are grouped by the subsystem or pathway that their identifiers have in BiGG, VMH, KEGG or MetaCyc, so a group may be only a fragment of its pathway.

1. HMR_6906, EC 4.1.1.-
   3-methoxy-4-hydroxy-5-all-trans-decaprenylbenzoate -> 2-methoxy-6-(all-trans-decaprenyl)phenol + CO2  (mitochondria)

2. HMR_7165
   cysteine -> L-cysteine + H2O  (cytosol)

3. HMR_7167, EC 3.4.22.-
   H2O + S-farnesyl-protein -> S-farnesyl-L-cysteine  (cytosol)

4. HMR_7169
   S-farnesyl-L-cysteine-methyl ester + H2O -> farnesylcysteine  (cytosol)

Subsystem: Terpenoid backbone biosynthesis